filtered-Reactions.tbl (DriesClose/Validation-PaRMMoSaHN): adenosine nucleotides degradation II
Organism: an organism or community that the file does not name
28 reactions and 7 genes.

1. Adenosine 5'-monophosphate phosphohydrolase (rxn00132_c0), EC 3.1.3.5
   H2O + AMP => Phosphate + Adenosine  (cytosol)
   Genes: EGBHEG_18525

2. Adenosine:phosphate alpha-D-ribosyltransferase (rxn01138_c0), EC 2.4.2.1
   Phosphate + Adenosine <=> Adenine + Ribose 1-phosphate  (cytosol)
   Genes: EGBHEG_10585 or EGBHEG_10700 or EGBHEG_16100

3. Deoxyadenosine:orthophosphate ribosyltransferase (rxn01859_c0), EC 2.4.2.1
   Phosphate + Deoxyadenosine <=> Adenine + deoxyribose-1-phosphate  (cytosol)
   Genes: EGBHEG_10585 or EGBHEG_10700 or EGBHEG_16100

4. Deoxyguanosine:orthophosphate ribosyltransferase (rxn01446_c0), EC 2.4.2.1
   Phosphate + Deoxyguanosine <=> Guanine + deoxyribose-1-phosphate  (cytosol)
   Genes: EGBHEG_10585 or EGBHEG_10700 or EGBHEG_16100

5. guanosine:phosphate alpha-D-ribosyltransferase (rxn01548_c0), EC 2.4.2.1
   Phosphate + Guanosine <=> Ribose 1-phosphate + Guanine  (cytosol)
   Genes: EGBHEG_10585 or EGBHEG_10700 or EGBHEG_16100

6. inosine:phosphate alpha-D-ribosyltransferase (rxn01358_c0), EC 2.4.2.1
   Phosphate + Inosine <=> Ribose 1-phosphate + HYXN  (cytosol)
   Genes: EGBHEG_10585 or EGBHEG_10700 or EGBHEG_16100

7. hypoxanthine:NAD+ oxidoreductase (rxn01297_c0), EC 1.17.1.4, 1.1.1.204
   H2O + NAD + HYXN <=> H+ + NADH + XAN  (cytosol)
   Genes: EGBHEG_01185 or EGBHEG_01200 or EGBHEG_25115

8. xanthine:NAD+ oxidoreductase (rxn01522_c0), EC 1.17.1.4, 1.1.1.204
   H2O + NAD + XAN <=> H+ + NADH + Urate  (cytosol)
   Genes: EGBHEG_01185 or EGBHEG_01200 or EGBHEG_25115

9. Deoxyinosine:orthophosphate ribosyltransferase (rxn01985_c0), EC 2.4.2.1
   Phosphate + Deoxyinosine <=> HYXN + deoxyribose-1-phosphate  (cytosol)
   Genes: EGBHEG_10585 or EGBHEG_10700 or EGBHEG_16100

10. deoxyuridine:orthophosphate 2-deoxy-D-ribosyltransferase (rxn01799_c0), EC 2.4.2.1
   Phosphate + Deoxyuridine <=> Uracil + deoxyribose-1-phosphate  (cytosol)
   Genes: EGBHEG_10585 or EGBHEG_10700 or EGBHEG_16100

11. purine-nucleoside:phosphate ribosyltransferase (rxn01684_c0), EC 2.4.2.1
   Phosphate + Nebularine <=> Ribose 1-phosphate + Purine  (cytosol)
   Genes: EGBHEG_10585 or EGBHEG_10700 or EGBHEG_16100

12. Cytidine-5'-monophosphate phosphohydrolase (rxn00363_c0), EC 3.1.3.5
   H2O + CMP => Phosphate + Cytidine  (cytosol)
   Genes: EGBHEG_18525

13. Uridine 5'-monophosphate phosphohydrolase (rxn00708_c0), EC 3.1.3.5
   H2O + UMP => Phosphate + Uridine  (cytosol)
   Genes: EGBHEG_18525

14. Inosine 5'-monophosphate phosphohydrolase (rxn00831_c0), EC 3.1.3.5
   H2O + IMP => Phosphate + Inosine  (cytosol)
   Genes: EGBHEG_18525

15. Guanosine 5'-monophosphate phosphohydrolase (rxn00913_c0), EC 3.1.3.5
   H2O + GMP => Phosphate + Guanosine  (cytosol)
   Genes: EGBHEG_18525

16. Thymidylate 5'-phosphohydrolase (rxn01145_c0), EC 3.1.3.5
   H2O + dTMP => Phosphate + Thymidine  (cytosol)
   Genes: EGBHEG_18525

17. 2'-Deoxycytidine 5'-monophosphate phosphohydrolase (rxn01218_c0), EC 3.1.3.5
   H2O + dCMP => Phosphate + Deoxycytidine  (cytosol)
   Genes: EGBHEG_18525

18. 2'-Deoxyguanosine 5'-monophosphate phosphohydrolase (rxn01445_c0), EC 3.1.3.5
   H2O + dGMP => Phosphate + Deoxyguanosine  (cytosol)
   Genes: EGBHEG_18525

19. 2'-Deoxyadenosine 5'-monophosphate phosphohydrolase (rxn01507_c0), EC 3.1.3.5
   H2O + dAMP => Phosphate + Deoxyadenosine  (cytosol)
   Genes: EGBHEG_18525

20. 2'-Deoxyuridine 5'-monophosphate phosphohydrolase (rxn01521_c0), EC 3.1.3.5
   H2O + dUMP => Phosphate + Deoxyuridine  (cytosol)
   Genes: EGBHEG_18525

21. Nicotinamide ribonucleotide phosphohydrolase (rxn01670_c0), EC 3.1.3.5
   H2O + Nicotinamide ribonucleotide => Phosphate + N-Ribosylnicotinamide  (cytosol)
   Genes: EGBHEG_18525

22. N-Ribosylnicotinamide:orthophosphate ribosyltransferase (rxn01646_c0), EC 2.4.2.1
   Phosphate + N-Ribosylnicotinamide => H+ + Ribose 1-phosphate + Nicotinamide  (cytosol)
   Genes: EGBHEG_10585 or EGBHEG_10700 or EGBHEG_16100

23. Xanthosine 5'-phosphate phosphohydrolase (rxn01961_c0), EC 3.1.3.5
   H2O + XMP => Phosphate + Xanthosine  (cytosol)
   Genes: EGBHEG_18525

24. Xanthosine:orthophosphate ribosyltransferase (rxn01649_c0), EC 2.4.2.1
   Phosphate + Xanthosine => Ribose 1-phosphate + XAN  (cytosol)
   Genes: EGBHEG_10585 or EGBHEG_10700 or EGBHEG_16100

25. Nicotinate D-ribonucleotide phosphohydrolase (rxn02400_c0), EC 3.1.3.5
   H2O + Nicotinate ribonucleotide => Phosphate + Nicotinate D-ribonucleoside  (cytosol)
   Genes: EGBHEG_18525

26. Nicotinate D-ribonucleoside:orthophosphate ribosyltransferase (rxn01647_c0), EC 2.4.2.1
   Phosphate + Nicotinate D-ribonucleoside => H+ + Ribose 1-phosphate + Niacin  (cytosol)
   Genes: EGBHEG_10585 or EGBHEG_10700 or EGBHEG_16100

27. 5'-ribonucleotide phosphohydrolase (rxn05050_c0), EC 3.1.3.5
   H2O + 5'-Ribonucleotide => Phosphate + H+ + Ribonucleoside  (cytosol)
   Genes: EGBHEG_18525

28. 5'-nucleotidase (dIMP) (rxn09010_c0), EC 3.1.3.5
   H2O + dIMP => Phosphate + Deoxyinosine  (cytosol)
   Genes: EGBHEG_18525